Flavonoid, isoflavonoid, and polyphenol metabolism in Escherichia coli FDA505
Subsystem of AGORA2 Escherichia coli FDA505, a genome-scale metabolic model of Escherichia coli FDA505, version 2.01. It holds 24 reactions and 21 genes.

- S-Adenosyl-L-methionine + zymosterol <-> S-Adenosyl-L-homocysteine + Fecosterol + proton in the cytosol. S-Adenosyl-L-methionine:zymosterol C-methyltransferase, encoded by ECFDA505_RS08195 or WP_000816232.1.
- S-Adenosyl-L-methionine + Cycloartenol <-> 24-Methylenecycloartanol + S-Adenosyl-L-homocysteine + proton in the cytosol. S-Adenosyl-L-methionine: Cycloartenol Methyltransferase, encoded by ECFDA505_RS08195 or WP_000816232.1.
- Protein N6,N6-dimethyl-L-lysine + S-Adenosyl-L-methionine <-> Protein N6,N6,N6-trimethyl-L-lysine + S-Adenosyl-L-homocysteine in the cytosol. S-Adenosyl-L-methionine:cytochrome-c-L-lysine N6-methyltransferase, encoded by ECFDA505_RS11125.
- S-Adenosyl-L-methionine + Calmodulin L-lysine <-> S-Adenosyl-L-homocysteine + Calmodulin N6-methyl-L-lysine + proton in the cytosol. S-Adenosyl-L-methionine:calmodulin-L-lysine N6-methyltransferase, encoded by ECFDA505_RS11125.
- 16-Methoxy-2,3-dihydro-3-hydroxytabersonine + S-Adenosyl-L-methionine <-> S-Adenosyl-L-homocysteine + Deacetoxyvindoline + proton in the cytosol. S-adenosyl-L-methionine:16-methoxy-2,3-dihydro-3-hydroxytabersonine N-methyltransferase, encoded by ECFDA505_RS23905 or WP_000805473.1.
- S-Adenosyl-L-methionine + Apigenin <-> Acacetin + S-Adenosyl-L-homocysteine + proton in the cytosol. S-Adenosyl-L-methionine:5,7,4-trihydroxyflavone 4-O-methyltransferase, encoded by WP_000098902.1 or ECFDA505_RS14285.
- Caffeoyl-CoA + Pelargonidin 3,5-di-beta-D-glucoside <-> Coenzyme A + proton + Pelargonidin 3-glucoside 5-caffeoylglucoside in the cytosol. hydroxycinnamoyl-CoA:anthocyanidin 3,5-diglucoside 5-O-glucoside-6-O-hydroxycinnamoyltransferase, encoded by ECFDA505_RS03370.
- Caffeoyl-CoA + Delphinidin 3,5-diglucoside <-> Coenzyme A + Delphinidin 3-glucoside 5-caffoyl-glucoside + proton in the cytosol. hydroxycinnamoyl-CoA:anthocyanidin 3,5-diglucoside 5-O-glucoside-6-O-hydroxycinnamoyltransferase, encoded by ECFDA505_RS03370.
- 4-coumaroyl-CoA(4-) + Pelargonidin 3,5-di-beta-D-glucoside <-> Pelargonidin 3-O-beta-D-glucoside 5-O-(6-coumaroyl-beta-D-glucoside) + Coenzyme A in the cytosol. hydroxycinnamoyl-CoA:anthocyanidin 3,5-diglucoside 5-O-glucoside-6-O-hydroxycinnamoyltransferase, encoded by ECFDA505_RS03370.
- 4-coumaroyl-CoA(4-) + Delphinidin 3,5-diglucoside <-> Delphinidin 3-O-beta-D-glucoside 5-O-(6-coumaroyl-beta-D-glucoside) + Coenzyme A in the cytosol. hydroxycinnamoyl-CoA:anthocyanidin 3,5-diglucoside 5-O-glucoside-6-O-hydroxycinnamoyltransferase, encoded by ECFDA505_RS03370.
- Caffeoyl-CoA + Cyanin <-> Cyanidin 3-glucoside 5-caffeoylglucoside + Coenzyme A + proton in the cytosol. hydroxycinnamoyl-CoA:anthocyanidin 3,5-diglucoside 5-O-glucoside-6-O-hydroxycinnamoyltransferase, encoded by ECFDA505_RS03370.
- 4-coumaroyl-CoA(4-) + Cyanin <-> Cyanidin 3-O-beta-D-glucoside 5-O-(6-coumaroyl-beta-D-glucoside) + Coenzyme A in the cytosol. hydroxycinnamoyl-CoA:anthocyanidin 3,5-diglucoside 5-O-glucoside-6-O-hydroxycinnamoyltransferase, encoded by ECFDA505_RS03370.
- Kievitone hydrate <-> Water + Kievitone in the cytosol. Kievitone-hydrate hydro-lyase, encoded by ECFDA505_RS16155.
- 4-Methylumbelliferyl acetate + Water <-> Acetate + proton + Hymecromone in the cytosol. 4-Methylumbelliferyl-acetate acylhydrolase, encoded by WP_000801803.1 or ECFDA505_RS22075.
- anthranilate + Malonyl-CoA <-> Coenzyme A + N-Malonylanthranilate in the cytosol. Malonyl-CoA:anthranilate N-malonyltransferase, encoded by ECFDA505_RS23760 or WP_001186649.1.
- Nicotinamide adenine dinucleotide + (R)-Mandelate <-> Benzoylformate + proton + Nicotinamide adenine dinucleotide - reduced in the cytosol. (R)-mandelate:NAD+ 2-oxidoreductase, encoded by WP_000799956.1 or ECFDA505_RS05360.
- proton + Orsellinate <-> Carbon dioxide + Orcinol in the cytosol. Orsellinate carboxy-lyase, encoded by WP_000863205.1.
- O2 + Quercetin <-> 2-Protocatechoylphloroglucinolcarboxylate + carbon monoxide in the cytosol. quercetin:oxygen 2,3-oxidoreductase (decyclizing), encoded by WP_000639806.1.
- Water + Nicotinamide adenine dinucleotide + (R)-(+)-Citronellal <-> Citronellate + 2 proton + Nicotinamide adenine dinucleotide - reduced in the cytosol. (R)-(+)-Citronellal:NAD+ Oxidoreductase, encoded by WP_000799956.1 or ECFDA505_RS05360.
- Water + Nicotinamide adenine dinucleotide + (S)-3,7-Dimethyloct-6-enal <-> Citronellate + 2 proton + Nicotinamide adenine dinucleotide - reduced in the cytosol. (S)-(-)-Citronellal:NAD+ Oxidoreductase, encoded by ECFDA505_RS05360 or WP_000799956.1.
- Nicotinamide adenine dinucleotide phosphate + Thiomorpholine 3-carboxylate <-> 3,4-Dehydrothiomorpholine-3-carboxylate + proton + Nicotinamide adenine dinucleotide phosphate - reduced in the cytosol. thiomorpholine-3-carboxylate:NADP+ 5,6-oxidoreductase, encoded by ECFDA505_RS19670 or WP_001028088.1.
- Nicotinamide adenine dinucleotide + Thiomorpholine 3-carboxylate <-> 3,4-Dehydrothiomorpholine-3-carboxylate + proton + Nicotinamide adenine dinucleotide - reduced in the cytosol. thiomorpholine-3-carboxylate:NAD+ 5,6-oxidoreductase, encoded by ECFDA505_RS19670 or WP_001028088.1.
- Violaxanthin <-> Neoxanthin in the cytosol. violaxanthin-neoxanthin isomerase (epoxide-opening), encoded by ECFDA505_RS00220 or ECFDA505_RS20790.
- 9-cis-Neoxanthin <-> 9-cis-Violaxanthin in the cytosol. violaxanthin-neoxanthin isomerase (epoxide-opening), encoded by ECFDA505_RS00220 or ECFDA505_RS20790.